One subsystem of Skeletal Muscle ['T1(81358)'] (ACabbia/tissueModels-distance), a genome-scale metabolic model of an organism or community that the file does not name: 7 reactions and 4 genes.
The model file names no subsystems; reactions are grouped by the subsystem or pathway that their identifiers have in BiGG, VMH, KEGG or MetaCyc, so a group may be only a fragment of its pathway.

1. catalase, EC 1.11.1.21, 1.11.1.6
   2 hydrogen peroxide => 2 H2O + dioxygen  (mitochondrion)
   Genes: HGNC:1516

2. superoxide dismutase, EC 1.15.1.1
   2 H+ + 2 superoxide => hydrogen peroxide + dioxygen  (cytoplasm)
   Genes: HGNC:11179

3. superoxide dismutase, extracellular, EC 1.15.1.1
   2 H+ + 2 superoxide => hydrogen peroxide + dioxygen  (extracellular space)
   Genes: HGNC:11181

4. superoxide dismutase, EC 1.15.1.1
   2 H+ + 2 superoxide => hydrogen peroxide + dioxygen  (mitochondrion)
   Genes: HGNC:11180

5. superoxide dismutase, nuclear, EC 1.15.1.1
   2 H+ + 2 superoxide => hydrogen peroxide + dioxygen  (nucleus)
   Genes: HGNC:11179

6. superoxide dismutase, peroxisome, EC 1.15.1.1
   2 H+ + 2 superoxide => hydrogen peroxide + dioxygen  (peroxisome)
   Genes: HGNC:11179

7. hydrogen-peroxide:hydrogen-peroxide oxidoreductase EC:1.11.1.6
   2 hydrogen peroxide => 2 H2O + dioxygen  (cytoplasm)
   Genes: HGNC:1516

Genes: HGNC:1516, HGNC:11179, HGNC:11181, HGNC:11180

Subsystem: ROS Detoxification